Pyrimidine metabolism in Acinetobacter baumannii strain 470.2675
Subsystem of iCN718 strain model 470.2675, a genome-scale metabolic model of Acinetobacter baumannii strain 470.2675. It holds 27 reactions and 15 genes.

- ATP C10H12N5O13P3 + DTMP C10H13N2O8P ⇌ ADP C10H12N5O10P2 + DTDP C10H13N2O11P2 in the cytosol. DTMP kinase (EC 2.7.4.12, 2.7.4.13, 2.7.4.9), encoded by ABAYE0933.
- ATP C10H12N5O13P3 + DTDP C10H13N2O11P2 ⇌ ADP C10H12N5O10P2 + DTTP C10H13N2O14P3 in the cytosol. Nucleoside-diphosphate kinase (ATP:dTDP) (EC 2.7.4.6), encoded by ABAYE3267.
- ATP C10H12N5O13P3 + CMP C9H12N3O8P ⇌ ADP C10H12N5O10P2 + CDP C9H12N3O11P2 in the cytosol. Cytidylate kinase (CMP) (EC 2.7.4.14, 2.7.4.25), encoded by ABAYE2062.
- ATP C10H12N5O13P3 + CDP C9H12N3O11P2 ⇌ ADP C10H12N5O10P2 + CTP C9H12N3O14P3 in the cytosol. Nucleoside-diphosphate kinase (ATP:CDP) (EC 2.7.4.6), encoded by ABAYE3267.
- CTP C9H12N3O14P3 + H2O + H+ → Ammonium + UTP C9H11N2O15P3 in the cytosol. DCTP deaminase (EC 3.5.4.13), encoded by ABAYE3025.
- ATP C10H12N5O13P3 + L-Glutamine + H2O + UTP C9H11N2O15P3 → ADP C10H12N5O10P2 + CTP C9H12N3O14P3 + L-Glutamate + 2 H+ + Phosphate in the cytosol. CTP synthase (glutamine) (EC 6.3.4.2), encoded by pyrG [ABAYE1667].
- H2O + UTP C9H11N2O15P3 → H+ + Diphosphate + UMP C9H11N2O9P in the cytosol. Nucleoside triphosphate pyrophosphorylase (utp) (EC 3.6.1.8, 3.6.1.9), encoded by ABAYE3179.
- 5-Phospho-alpha-D-ribose 1-diphosphate + Uracil ⇌ Diphosphate + UMP C9H11N2O9P in the cytosol. Uracil phosphoribosyltransferase (EC 2.4.2.9), encoded by ABAYE3047.
- H2O + UMP C9H11N2O9P → Phosphate + Uridine in the cytosol. 5'-nucleotidase (UMP) (EC 3.1.3.5), encoded by ABAYE1047 or ABAYE1886.
- CDP C9H12N3O11P2 + Reduced thioredoxin → DCDP C9H12N3O10P2 + H2O + Oxidized thioredoxin in the cytosol. Ribonucleoside-diphosphate reductase (CDP) (EC 1.17.4.1), encoded by ABAYE3065 and ABAYE3067.
- ATP C10H12N5O13P3 + DCDP C9H12N3O10P2 ⇌ ADP C10H12N5O10P2 + DCTP C9H12N3O13P3 in the cytosol. Nucleoside-diphosphate kinase (ATP:dCDP) (EC 2.7.4.6), encoded by ABAYE3267.
- DCTP C9H12N3O13P3 + H2O + H+ → DUTP C9H11N2O14P3 + Ammonium in the cytosol. DCTP deaminase (EC 3.5.4.13), encoded by ABAYE3025.
- ATP C10H12N5O13P3 + DUDP C9H11N2O11P2 ⇌ ADP C10H12N5O10P2 + DUTP C9H11N2O14P3 in the cytosol. Nucleoside-diphosphate kinase (ATP:dUDP) (EC 2.7.4.6), encoded by ABAYE3267.
- DUTP C9H11N2O14P3 + H2O → DUMP C9H11N2O8P + H+ + Diphosphate in the cytosol. DUTP diphosphatase (EC 3.6.1.-, 3.6.1.23, 3.6.1.9), encoded by ABAYE3179 or ABAYE2929.
- ATP C10H12N5O13P3 + DUMP C9H11N2O8P ⇌ ADP C10H12N5O10P2 + DUDP C9H11N2O11P2 in the cytosol. Uridylate kinase (dUMP) (EC 2.7.4.13, 2.7.4.4, 2.7.4.9), encoded by ABAYE0933.
- ATP C10H12N5O13P3 + DCMP C9H12N3O7P ⇌ ADP C10H12N5O10P2 + DCDP C9H12N3O10P2 in the cytosol. Cytidylate kinase (dCMP) (EC 2.7.4.13, 2.7.4.14, 2.7.4.25), encoded by ABAYE2062.
- H+ + NADPH + Oxidized thioredoxin → NADP+ + Reduced thioredoxin in the cytosol. Thioredoxin reductase (NADPH) (EC 1.6.4.5, 1.8.1.9), encoded by ABAYE2940 or ABAYE3661.
- Reduced thioredoxin + UDP C9H11N2O12P2 → DUDP C9H11N2O11P2 + H2O + Oxidized thioredoxin in the cytosol. Ribonucleoside-diphosphate reductase (UDP) (EC 1.17.4.1), encoded by ABAYE3065 and ABAYE3067.
- Deoxyuridine + Phosphate → 2-Deoxy-D-ribose 1-phosphate + Uracil in the cytosol. Deoxyuridine phosphorylase (EC 2.4.2.1, 2.4.2.2, 2.4.2.3), no gene assigned.
- 2 H+ + Alpha-D-Ribose 5-phosphate + Uracil ⇌ H2O + Pseudouridine 5 phosphate C9H11N2O9P in the cytosol. Pseudouridylate synthase, encoded by ABAYE1445.
- Cytosine + H2O + H+ ⇌ Ammonium + Uracil in the cytosol. Cytosine deaminase (EC 3.5.4.1), no gene assigned.
- CMP C9H12N3O8P + H2O → Cytidine + Phosphate in the cytosol. 5'-nucleotidase (CMP) (EC 3.1.3.5, 3.1.3.91), encoded by ABAYE1047 or ABAYE1886.
- Cytidine + H2O + H+ → Ammonium + Uridine in the cytosol. Cytidine deaminase (EC 3.5.4.5), no gene assigned.
- DCMP C9H12N3O7P + H2O → Deoxycytidine + Phosphate in the cytosol. 5'-nucleotidase (dCMP) (EC 3.1.3.5, 3.1.3.89), encoded by ABAYE1047 or ABAYE1886.
- DTMP C10H13N2O8P + H2O → Phosphate + Thymidine C10H14N2O5 in the cytosol. 5'-nucleotidase (dTMP) (EC 3.1.3.35, 3.1.3.5, 3.1.3.89), encoded by ABAYE1047 or ABAYE1886.
- Phosphate + Thymidine C10H14N2O5 → 2-Deoxy-D-ribose 1-phosphate + Thymine C5H6N2O2 in the cytosol. Thymidine phosphorylase (EC 2.4.2.2, 2.4.2.4), no gene assigned.
- 5-Methylcytosine + H2O + H+ → Ammonium + Thymine C5H6N2O2 in the cytosol. 5-Methylcytosine aminohydrolase (EC 3.5.4.1), no gene assigned.

Genes: pyrG, ABAYE3267, ABAYE3065, ABAYE3067, ABAYE0933, ABAYE2062, ABAYE2940, ABAYE3661, ABAYE3047, ABAYE1445, ABAYE1047, ABAYE1886, ABAYE3025, ABAYE3179, ABAYE2929